. (ModelSEED/MicrobiomeNotebooks): Glycolysis / Gluconeogenesis
Organism: Anaerotruncus colihominis DSM 17241
16 reactions and 37 genes.
The model file names no subsystems; reactions are grouped by the subsystem or pathway that their identifiers have in BiGG, VMH, KEGG or MetaCyc, so a group may be only a fragment of its pathway.

- NAD + Phosphate + Glyceraldehyde3-phosphate <-> NADH + H+ + 1,3-Bisphospho-D-glycerate in the cytosol. D-Glyceraldehyde-3-phosphate:NAD+ oxidoreductase(phosphorylating) (EC 1.2.1.12, 1.2.1.59), encoded by NOEGFN_14270.
- ATP + 3-Phosphoglycerate <-> ADP + 1,3-Bisphospho-D-glycerate in the cytosol. ATP:3-phospho-D-glycerate 1-phosphotransferase (EC 2.7.2.3), encoded by NOEGFN_00550.
- Oxaloacetate + GTP -> CO2 + GDP + Phosphoenolpyruvate in the cytosol. GTP:oxaloacetate carboxy-lyase (adding GTP;phosphoenolpyruvate-forming) (EC 4.1.1.32), encoded by NOEGFN_17225.
- ADP + Phosphoenolpyruvate + H+ -> ATP + Pyruvate in the cytosol. ATP:pyruvate 2-O-phosphotransferase (EC 2.7.1.40), encoded by NOEGFN_02325 or NOEGFN_05880.
- NAD + L-Lactate <-> NADH + Pyruvate + H+ in the cytosol. (S)-Lactate:NAD+ oxidoreductase (EC 1.1.1.27), encoded by NOEGFN_06685.
- Pyruvate + TPP + H+ -> CO2 + 2-Hydroxyethyl-ThPP in the cytosol. pyruvate:thiamin diphosphate acetaldehydetransferase (decarboxylating) (EC 1.2.4.1, 2.2.1.6, 4.1.1.1), encoded by NOEGFN_03625 or NOEGFN_17255 or NOEGFN_17260.
- CoA + Pyruvate + 2 Oxidizedferredoxin -> CO2 + Acetyl-CoA + H+ + 2 Reducedferredoxin in the cytosol. pyruvate:ferredoxin 2-oxidoreductase (CoA-acetylating) (EC 1.2.7.-, 1.2.7.1), encoded by ((NOEGFN_05975 or NOEGFN_09985) and (NOEGFN_05970 or NOEGFN_09980) and (NOEGFN_05965 or NOEGFN_09975) and (NOEGFN_05980 or NOEGFN_09990)) or NOEGFN_06740 or NOEGFN_06735 or NOEGFN_06730.
- 2-Phospho-D-glycerate <-> H2O + Phosphoenolpyruvate in the cytosol. 2-phospho-D-glycerate hydro-lyase (phosphoenolpyruvate-forming) (EC 4.2.1.11), encoded by NOEGFN_01920.
- Glyceraldehyde3-phosphate <-> Glycerone-phosphate in the cytosol. D-glyceraldehyde-3-phosphate aldose-ketose-isomerase (EC 5.3.1.1), encoded by NOEGFN_00545 or NOEGFN_16250.
- 2-Phospho-D-glycerate <-> 3-Phosphoglycerate in the cytosol. 2-Phospho-D-glycerate 2,3-phosphomutase (EC 5.4.2.1, 5.4.2.11, 5.4.2.12), encoded by NOEGFN_16990 or NOEGFN_00540.
- NAD + Ethanol <-> NADH + H+ + Acetaldehyde in the cytosol. Ethanol:NAD+ oxidoreductase (EC 1.1.1.1, 1.1.1.71), encoded by NOEGFN_01740 or NOEGFN_07540 or NOEGFN_14440 or NOEGFN_16500 or NOEGFN_17465.
- ATP + CoA + Acetate -> PPi + AMP + Acetyl-CoA + H+ in the cytosol. Acetate:CoA ligase (AMP-forming) (EC 6.2.1.1), encoded by NOEGFN_03610 or NOEGFN_01405 or NOEGFN_09495.
- Glucose-1-phosphate <-> D-glucose-6-phosphate in the cytosol. alpha-D-Glucose 1-phosphate 1,6-phosphomutase (EC 5.4.2.2, 5.4.2.5), encoded by NOEGFN_07835.
- D-Glucose <-> beta-D-Glucose in the cytosol. D-glucose 1-epimerase (EC 5.1.3.3), encoded by NOEGFN_15605.
- ATP + ALPHA-D-GLUCOSE <-> ADP + H+ + 6-O-phosphonato-alpha-D-glucopyranose in the cytosol. ATP:alpha-D-glucose 6-phosphotransferase (EC 2.7.1.1, 2.7.1.2), encoded by NOEGFN_07985 or NOEGFN_16180.
- Glucose-1-phosphate <-> 6-O-phosphonato-alpha-D-glucopyranose in the cytosol. phosphoglucose mutase (EC 5.4.2.2), encoded by NOEGFN_07835.